Organism: Escherichia coli
Category: Metabolic

Description
Phospholipids are membrane components in E. coli. The major phospholipids of E. coli are phosphatidylethanolamine, phosphatidylglycerol and cardiolipin. All phospholipids contain sn-glycerol-3-phosphate esterified with fatty acids at the sn-1 and sn-2 positions. The reaction starts from a glycerone phosphate (dihydroxyacetone phosphate) produced in glycolysis. The glycerone phosphate is transformed to a sn-glycerol 3-phosphate (glycerol 3 phosphate) by NADPH driven glycerol-3-phosphate dehydrogenase. Sn-glycerol 3-phosphate is transformed to a 1-acyl-sn-glycerol 3-phosphate(1-oleyl-2-lyso-phosphatidate , 1-palmitoylglycerol 3-phosphate , 1-stearoyl-sn-glycerol 3-phosphate). This can be achieve by a sn-glycerol-3-phosphate 1-0-acyltransferase that interacts either with a long-chain acyl-CoA or with an acyl-[acp]. The 1-acyl-sn-glycerol 3-phosphate is transformed into a 1,2-diacyl-sn-glycerol 3-phosphate through a 1-acylglycerol-3-phosphate O-acyltransferase. This compound is then converted into a CPD-diacylglycerol through a CTP (phosphatidate cytididyltransferase. CPD-diacylglycerol can be transformed either to a L-1-phosphatidylserine or a L-1-phosphatidylglycerol-phosphate through a phosphatidylserine synthase or a phosphatidylglycerophosphate synthase respectively. The L-1-phosphatidylserine transforms into L-1-phosphatidylethanolamine through a phosphatidylserine decarboxylase, o the other hand L-1-phosphatidylglycerol-phosphate gets transformed into a L-1-phosphatidyl-glycerol through a phosphatidylglycerophosphatase. These 2 products combines produce a cardiolipin and a ethanolamine. The L-1 phosphatidyl-glycerol can also interact with cardiolipin synthase resulting in a glycerol and a cardiolipin.

References
PMID 26443744

Pathway: Phospholipid Biosynthesis CL(15:0/15:1(9Z)/18:1(11Z)/22:1(11Z)) (PW760943)